One subsystem of AGORA2 Escherichia coli O83 H1 str NRG 857C, a genome-scale metabolic model of Escherichia coli O83 H1 str NRG 857C, version 2.01: 4 reactions and 3 genes.

1. Dimethylallyltranstransferase, EC 2.5.1.1
   Dimethylallyl diphosphate + Isopentenyl diphosphate -> Geranyl diphosphate + Diphosphate  (cytosol)
   Genes: NRG857_15805 and unknown gene and NRG857_01980 and unknown gene

2. Geranyltranstransferase, EC 2.5.1.10
   Geranyl diphosphate + Isopentenyl diphosphate -> Farnesyl diphosphate + Diphosphate  (cytosol)
   Genes: NRG857_01980 and NRG857_15805 and unknown genes

3. Farnesyltranstransferase, EC 2.5.1.29
   Farnesyl diphosphate + Isopentenyl diphosphate -> 2-trans,6-trans,10-trans-geranylgeranyl diphosphate(3-) + Diphosphate  (cytosol)
   Genes: NRG857_15805

4. Farnesyltranstransferase (Trans, Trans, Cis-Geranylgeranyl Diphosphate-Generating), EC 2.5.1.-
   Farnesyl diphosphate + Isopentenyl diphosphate -> Diphosphate + trans,trans,cis-Geranylgeranyl diphosphate  (cytosol)
   Genes: NRG857_00890

Genes: NRG857_15805, NRG857_01980, NRG857_00890

Subsystem: Cholesterol metabolism